D-Glutamine and D-glutamate metabolism in Clostridioides difficile BI1
Subsystem of 699034.5 (emmamglass/PATHGENN), a genome-scale metabolic model of Clostridioides difficile BI1. It holds 4 reactions and 5 genes.
The model file names no subsystems; reactions are grouped by the subsystem or pathway that their identifiers have in BiGG, VMH, KEGG or MetaCyc, so a group may be only a fragment of its pathway.
Identifiers like cdf:CD630_35180 are KEGG genes, often of other species, which seem to stand in for this genome's matching genes.

reaction | equation | compartment | EC | gene rule | PMID
UDP-N-acetylmuramate:L-alanine ligase (ADP-forming) | UDP-MurNAc + ATP + L-Alanine => UDP-N-acetylmuramoyl-L-alanine + ADP + Phosphate + H+ | cytosol | 6.3.2.8 | cdf:CD630_35180 | -
UDP-N-acetylmuramoyl-L-alanine:D-glutamate ligase(ADP-forming) | UDP-N-acetylmuramoyl-L-alanine + ATP + D-Glutamate => UDP-N-acetylmuramoyl-L-alanyl-D-glutamate + ADP + Phosphate + H+ | cytosol | 6.3.2.9 | cdc:CD196_2494 | -
D-Glutamine amidohydrolase | D-Glutamine + H2O => D-Glutamate + NH3 | cytosol | 3.5.1.2, 3.5.1.35, 3.5.1.38 | cdf:CD630_05580 or hht:F506_08165 | -
Glutamate Racemase | L-Glutamate <=> D-Glutamate | cytosol | 5.1.1.3 | cdf:CD630_35620 | -